Pathway: Biosynthesis of various siderophores - Yersinia pseudotuberculosis 1
KEGG pathway ypc00975
Organism: Yersinia pseudotuberculosis 1 (Prokaryotes > Bacteria > Enterobacteria > Yersinia)
Genes are placed on KEGG's reference pathway by orthology. The organism may not use every step.
Class: Metabolism > Biosynthesis of other secondary metabolites

Aerobactin biosynthesis, lysine => aerobactin (module M00918, complete in this genome)
(1) L-Lysine => N6-Hydroxy-L-lysine. L-Lysine + Oxygen + NADPH + H+ <=> N6-Hydroxy-L-lysine + NADP+ + H2O (R00448, EC 1.14.13.59). Catalysed by lysine N6-hydroxylase: iucD (BZ23_2827).
(2) N6-Hydroxy-L-lysine => N6-Acetyl-N6-hydroxy-L-lysine. Acetyl-CoA + N6-Hydroxy-L-lysine <=> CoA + N6-Acetyl-N6-hydroxy-L-lysine (R03168, EC 2.3.1.102). Catalysed by acetyl CoA:N6-hydroxylysine acetyl transferase: BZ23_2825.
(3) N6-Acetyl-N6-hydroxy-L-lysine + Citrate => N2-Citryl-N6-acetyl-N6-hydroxy-L-lysine. Citrate + N6-Acetyl-N6-hydroxy-L-lysine + ATP <=> N2-Citryl-N6-acetyl-N6-hydroxy-L-lysine + AMP + Diphosphate (R10090, EC 6.3.2.38). Catalysed by N2-citryl-N6-acetyl-N6-hydroxylysine synthase: BZ23_2824.
(4) N2-Citryl-N6-acetyl-N6-hydroxy-L-lysine => Aerobactin. N2-Citryl-N6-acetyl-N6-hydroxy-L-lysine + N6-Acetyl-N6-hydroxy-L-lysine + ATP <=> Aerobactin + AMP + Diphosphate (R10091, EC 6.3.2.39). Catalysed by aerobactin synthase: BZ23_2826.

Deferoxamine biosynthesis, lysine => deferoxamine E/B (module M01053, complete in this genome)
(1) L-Lysine => Cadaverine. L-Lysine <=> Cadaverine + CO2 (R00462, EC 4.1.1.18). Catalysed by lysine decarboxylase: BZ23_1158.
(2) Cadaverine => N-Hydroxycadaverine. Cadaverine + FADH2 + Oxygen <=> N-Hydroxycadaverine + FAD + H2O (R13598, EC 1.14.13.-). Catalysed by putrescine/cadaverine/1,3-diaminopropane N-hydroxylase: BZ23_1159.
(3) N-Hydroxycadaverine => N1-Hydroxy-N1-succinylcadaverine. N-Hydroxycadaverine + Succinyl-CoA <=> N1-Hydroxy-N1-succinylcadaverine + CoA (R13599, EC 2.3.1.-). Catalysed by hydroxycadaverine acyltransferase: BZ23_1160.
(4) N1-Hydroxy-N1-succinylcadaverine => Desferrioxamine G1. 3 N1-Hydroxy-N1-succinylcadaverine + ATP <=> Desferrioxamine G1 + Diphosphate + AMP + H2O (R13601, EC 6.3.2.-). Catalysed by desferrioxamine E synthetase: BZ23_1161.
(5) Desferrioxamine G1 => Desferrioxamine E. Desferrioxamine G1 + ATP <=> Desferrioxamine E + Diphosphate + AMP (R13602, EC 2.3.1.-). Catalysed by desferrioxamine E synthetase: BZ23_1161.
(6) From the product of step 2: N-Hydroxycadaverine => N-Hydroxy-N-acetylcadaverine. N-Hydroxycadaverine + Acetyl-CoA <=> N-Hydroxy-N-acetylcadaverine + CoA (R13600). Catalysed by hydroxycadaverine acyltransferase: BZ23_1160.
(7) N-Hydroxy-N-acetylcadaverine + N1-Hydroxy-N1-succinylcadaverine => Deferoxamine. Reaction R13603. No gene is listed for this step.

Further reactions
* Links L-2,4-Diaminobutanoate and 1,3-Diaminopropane. L-2,4-Diaminobutanoate <=> 1,3-Diaminopropane + CO2 (R07650, EC 4.1.1.86). Catalysed by L-2,4-diaminobutyrate decarboxylase: BZ23_1158.

Modules complete in this genome
* Aerobactin biosynthesis, lysine => aerobactin (M00918)
* Deferoxamine biosynthesis, lysine => deferoxamine E/B (M01053)
